Peptidoglycan biosynthesis in an organism or community that the file does not name
Subsystem of Tepidimicrobiaceae_MAG_04__testmultiplegenomes_RAST_fbamodel_SEED_model (TheMEMOLab/SalmonMicrobialGenomeAtlas_SMGA), a genome-scale metabolic model of an organism or community that the file does not name. It holds 7 reactions and 8 genes.
The model file names no subsystems; reactions are grouped by the subsystem or pathway that their identifiers have in BiGG, VMH, KEGG or MetaCyc, so a group may be only a fragment of its pathway.

1. UDP-N-acetylmuramoyl-L-alanyl-D-glutamyl-L-lysine:alanyl-D-alanine, EC 6.3.2.10
   ATP + Ala-Ala + UDP-N-acetylmuramoyl-L-alanyl-gamma-D-glutamyl-L-lysine => ADP + Phosphate + H+ + UDPMurAc(oyl-L-Ala-D-gamma-Glu-L-Lys-D-Ala-D-Ala)  (cytosol_0)
   Genes: Tepidimicrobiaceae_MAG_04__testmultiplegenomes.RAST.CDS.1687 or Tepidimicrobiaceae_MAG_04__testmultiplegenomes.RAST.CDS.1704

2. UDPMurAcoyl L Ala D gamma Glu L Lys D Ala D Ala undecaprenyl phosphate phospho N acetylmuramoyl pentapeptide transferase, EC 2.7.8.13
   Undecaprenylphosphate + UDPMurAc(oyl-L-Ala-D-gamma-Glu-L-Lys-D-Ala-D-Ala) <=> UMP + MurAc(oyl-L-Ala-D-gamma-Glu-L-Lys-D-Ala-D-Ala)-diphospho- undecaprenol  (cytosol_0)
   Genes: Tepidimicrobiaceae_MAG_04__testmultiplegenomes.RAST.CDS.396 or Tepidimicrobiaceae_MAG_04__testmultiplegenomes.RAST.CDS.1867

3. UDP N acetylmuramoyl L alanyl gamma D glutamyl meso 2 6 diaminopimeloyl D alanyl D alanine undecaprenyl phosphate phospho N acetylmuramoyl pentapeptide transferase, EC 2.7.8.13
   Undecaprenylphosphate + UDP-N-acetylmuramoyl-L-alanyl-D-glutamyl-6-carboxy-L-lysyl-D-alanyl- D-alanine <=> UMP + Undecaprenyl-diphospho-N-acetylmuramoyl-L-alanyl-D-glutamyl-meso-2-6-diaminopimeloyl-D-alanyl-D-alanine  (cytosol_0)
   Genes: Tepidimicrobiaceae_MAG_04__testmultiplegenomes.RAST.CDS.1867 or Tepidimicrobiaceae_MAG_04__testmultiplegenomes.RAST.CDS.396

4. UDP N acetyl D glucosamine undecaprenyl diphospho N acetylmuramoyl L alanyl gamma D glutamyl meso 2 6 diaminopimeloyl D alanyl D alanine 4 beta N acetylglucosaminlytransferase, EC 2.4.1.227
   UDP-N-acetylglucosamine + Undecaprenyl-diphospho-N-acetylmuramoyl-L-alanyl-D-glutamyl-meso-2-6-diaminopimeloyl-D-alanyl-D-alanine <=> UDP + Undecaprenyl-diphospho-N-acetylmuramoyl--N-acetylglucosamine-L-ala-D-glu-meso-2-6-diaminopimeloyl-D-ala-D-ala  (cytosol_0)
   Genes: Tepidimicrobiaceae_MAG_04__testmultiplegenomes.RAST.CDS.393

5. UDP N acetyl D glucosamine N acetyl alpha D muramyloyl L Ala gamma D Glu L Lys D Ala D Ala diphosphoundecaprenol 4 beta N acetylglucosaminlytransferase, EC 2.4.1.227
   UDP-N-acetylglucosamine + MurAc(oyl-L-Ala-D-gamma-Glu-L-Lys-D-Ala-D-Ala)-diphospho- undecaprenol <=> UDP + Undecaprenyl-diphospho-N-acetylmuramoyl-(N-acetylglucosamine)-L-alanyl-gamma-D-glutamyl-L-lysyl-D-alanyl-D-alanine  (cytosol_0)
   Genes: Tepidimicrobiaceae_MAG_04__testmultiplegenomes.RAST.CDS.393

6. Undecaprenyl diphospho N acetylmuramoyl N acetylglucosamine L alanyl gamma D glutamyl L lysyl D alanyl D alanine ammonia ligase ADP forming, EC 6.3.5.-
   ATP + NH3 + Undecaprenyl-diphospho-N-acetylmuramoyl-(N-acetylglucosamine)-L-alanyl-gamma-D-glutamyl-L-lysyl-D-alanyl-D-alanine => ADP + Phosphate + H+ + Undecaprenyl-diphospho-N-acetylmuramoyl-(N-acetylglucosamine)-L-alanyl-D-isoglutaminyl-L-lysyl-D-alanyl-D-alanine  (cytosol_0)
   Genes: Tepidimicrobiaceae_MAG_04__testmultiplegenomes.RAST.CDS.1799

7. Undecaprenyl-diphosphate phosphohydrolase, EC 3.6.1.27
   H2O + Bactoprenyl diphosphate => Phosphate + 2 H+ + Undecaprenylphosphate  (cytosol_0)
   Genes: Tepidimicrobiaceae_MAG_04__testmultiplegenomes.RAST.CDS.1237 or Tepidimicrobiaceae_MAG_04__testmultiplegenomes.RAST.CDS.2073